A KEGG organism pathway
Organism: Synechococcus sp. CC9311 (Prokaryotes > Bacteria > Cyanobacteriota > Synechococcus)
Projected from a reference pathway through KEGG orthologs, so not all of it need apply to this organism.

Reaction sequence 1:
(1) beta-D-Glucose 6-phosphate => D-Glucono-1,5-lactone 6-phosphate. beta-D-Glucose 6-phosphate + NADP+ <=> D-Glucono-1,5-lactone 6-phosphate + NADPH + H+ (R02736, EC 1.1.1.363, 1.1.1.49). Catalysed by glucose-6-phosphate 1-dehydrogenase: zwf (sync_1002). Alternatively: beta-D-Glucose 6-phosphate + NAD+ <=> D-Glucono-1,5-lactone 6-phosphate + NADH + H+ (R10907, EC 1.1.1.363). Catalysed by glucose-6-phosphate 1-dehydrogenase: zwf.
(2) D-Glucono-1,5-lactone 6-phosphate => 6-Phospho-D-gluconate. D-Glucono-1,5-lactone 6-phosphate + H2O <=> 6-Phospho-D-gluconate (R02035, EC 3.1.1.31). Catalysed by 6-phosphogluconolactonase: pgl (sync_1689).
(3) 6-Phospho-D-gluconate => D-Ribulose 5-phosphate. 6-Phospho-D-gluconate + NADP+ <=> D-Ribulose 5-phosphate + CO2 + NADPH + H+ (R01528, EC 1.1.1.44). Catalysed by 6-phosphogluconate dehydrogenase: gnd (sync_1688). Alternatively: 6-Phospho-D-gluconate + NAD+ <=> D-Ribulose 5-phosphate + CO2 + NADH + H+ (R10221, EC 1.1.1.343). Catalysed by 6-phosphogluconate dehydrogenase: gnd.
(4) D-Ribulose 5-phosphate <=> D-Xylulose 5-phosphate (R01529, EC 5.1.3.1). Catalysed by ribulose-phosphate 3-epimerase: rpe-1 (sync_1683), rpe-2 (sync_1684).
(5) From the product of step 3: D-Ribulose 5-phosphate <=> D-Ribose 5-phosphate. D-Ribose 5-phosphate <=> D-Ribulose 5-phosphate (R01056, EC 5.3.1.6). Catalysed by ribose 5-phosphate isomerase A: rpiA (sync_2363).
(6) D-Ribose 5-phosphate + D-Xylulose 5-phosphate <=> Sedoheptulose 7-phosphate + D-Glyceraldehyde 3-phosphate. Sedoheptulose 7-phosphate + D-Glyceraldehyde 3-phosphate <=> D-Ribose 5-phosphate + D-Xylulose 5-phosphate (R01641, EC 2.2.1.1). Catalysed by transketolase: tkt (sync_0130).
(7) Sedoheptulose 7-phosphate + D-Glyceraldehyde 3-phosphate <=> D-Erythrose 4-phosphate + D-Fructose 6-phosphate (R08575, EC 2.2.1.2). Catalysed by transaldolase: tal (sync_2008), sync_2287.
(8) D-Erythrose 4-phosphate + D-Xylulose 5-phosphate <=> D-Fructose 6-phosphate + D-Glyceraldehyde 3-phosphate. D-Fructose 6-phosphate + D-Glyceraldehyde 3-phosphate <=> D-Erythrose 4-phosphate + D-Xylulose 5-phosphate (R01067, EC 2.2.1.1). Catalysed by transketolase: tkt.
(9) D-Fructose 6-phosphate <=> alpha-D-Glucose 6-phosphate. alpha-D-Glucose 6-phosphate <=> D-Fructose 6-phosphate (R13199, EC 5.3.1.9). Catalysed by glucose-6-phosphate isomerase: pgi (sync_1376).
(10) alpha-D-Glucose 6-phosphate <=> beta-D-Glucose 6-phosphate (R02739, EC 5.3.1.9). Catalysed by glucose-6-phosphate isomerase: pgi.

Further reactions:
  D-Fructose 1,6-bisphosphate <=> D-Glyceraldehyde 3-phosphate. D-Fructose 1,6-bisphosphate <=> Glycerone phosphate + D-Glyceraldehyde 3-phosphate (R01068, EC 4.1.2.13). Catalysed by fructose-bisphosphate aldolase, class I: sync_1704; fructose-bisphosphate aldolase, class II: fba (sync_1703).
  2-Dehydro-3-deoxy-6-phospho-D-gluconate <=> D-Glyceraldehyde 3-phosphate + Pyruvate (R05605, EC 4.1.2.14). Catalysed by 2-dehydro-3-deoxyphosphogluconate aldolase / (4S)-4-hydroxy-2-oxoglutarate aldolase: eda (sync_0356).
  D-Ribose 5-phosphate <=> 5-Phospho-alpha-D-ribose 1-diphosphate. ATP + D-Ribose 5-phosphate <=> AMP + 5-Phospho-alpha-D-ribose 1-diphosphate (R01049, EC 2.7.6.1). Catalysed by ribose-phosphate pyrophosphokinase: prs (sync_1011).
  D-Fructose 1,6-bisphosphate => D-Fructose 6-phosphate. D-Fructose 1,6-bisphosphate + H2O <=> D-Fructose 6-phosphate + Orthophosphate (R00762, EC 3.1.3.11). Catalysed by fructose-1,6-bisphosphatase II / sedoheptulose-1,7-bisphosphatase: glpX (sync_1685).
  alpha-D-Glucose 6-phosphate <=> beta-D-Fructose 6-phosphate (R02740, EC 5.3.1.9). Catalysed by glucose-6-phosphate isomerase: pgi.
  D-Glucono-1,5-lactone => D-Gluconic acid. D-Glucono-1,5-lactone + H2O <=> D-Gluconic acid (R01519, EC 3.1.1.17). Catalysed by gluconolactonase: sync_0856, sync_1920.
  D-Ribose <=> D-Ribose 5-phosphate. ATP + D-Ribose <=> ADP + D-Ribose 5-phosphate (R01051, EC 2.7.1.15). Catalysed by ribokinase: sync_1854.
  alpha-D-Ribose 1-phosphate <=> D-Ribose 5-phosphate (R01057, EC 5.4.2.2). Catalysed by phosphoglucomutase: sync_2500.
  beta-D-Glucose <=> D-Glucono-1,5-lactone. beta-D-Glucose + NAD+ <=> D-Glucono-1,5-lactone + NADH + H+ (R01520, EC 1.1.1.47). Catalysed by glucose 1-dehydrogenase: sync_1918.
  beta-D-Glucose <=> D-Glucono-1,5-lactone. beta-D-Glucose + NADP+ <=> D-Glucono-1,5-lactone + NADPH + H+ (R01521, EC 1.1.1.47). Catalysed by glucose 1-dehydrogenase: sync_1918.
  2-Deoxy-D-ribose 5-phosphate <=> D-Glyceraldehyde 3-phosphate. 2-Deoxy-D-ribose 5-phosphate <=> D-Glyceraldehyde 3-phosphate + Acetaldehyde (R01066, EC 4.1.2.4). Catalysed by deoxyribose-phosphate aldolase: deoC (sync_0605).
  Deoxyribose <=> 2-Deoxy-D-ribose 5-phosphate. 2-Deoxy-D-ribose 5-phosphate + ADP <=> Deoxyribose + ATP (R02750, EC 2.7.1.15). Catalysed by ribokinase: sync_1854.

The pathway described above: Pentose phosphate pathway - Synechococcus sp. CC9311
KEGG pathway syg00030
Class: Metabolism > Carbohydrate metabolism

Modules complete in this genome:
  Pentose phosphate pathway (Pentose phosphate cycle) (M00004)
  PRPP biosynthesis, ribose-5P => PRPP (M00005)
  Pentose phosphate pathway, oxidative phase, glucose-6P => ribulose-5P (M00006)
  Pentose phosphate pathway, non-oxidative phase, fructose-6P => ribose-5P (M00007)
